One subsystem of AGORA2 Blautia nov ERR1022302, a genome-scale metabolic model of Blautia nov ERR1022302, version 2.01: 8 reactions and 9 genes.

1. N-acetylglutamate synthase, EC 2.3.1.1
   Acetyl-CoA + L-glutamate -> N-acetyl-L-glutamate(2-) + CoA + H+  (cytosol)
   Genes: ERR1022302.contigs.RAST.CDS.3221

2. Acetylornithine deacetylase, reversible, EC 3.5.1.14, 3.5.1.16
   N(2)-acetyl-L-ornithine + H2O <-> Acetate + Ornithine  (cytosol)
   Genes: ERR1022302.contigs.RAST.CDS.2411 or ERR1022302.contigs.RAST.CDS.1604

3. ornithine carbamoyltransferase, EC 2.1.3.3
   Carbamoyl phosphate + Ornithine <-> L-citrulline + H+ + phosphate  (cytosol)
   Genes: ERR1022302.contigs.RAST.CDS.1605 or ERR1022302.contigs.RAST.CDS.3487

4. Ornithine Decarboxylase, EC 4.1.1.17
   H+ + Ornithine -> CO2 + Putrescine  (cytosol)
   Genes: ERR1022302.contigs.RAST.CDS.2369

5. Spermidine Synthase, EC 2.5.1.16
   S-Adenosylmethioninamine + Putrescine -> 5-Methylthioadenosine + H+ + Spermidine  (cytosol)
   Genes: ERR1022302.contigs.RAST.CDS.3122

6. N-acetyl-g-glutamyl-phosphate reductase, EC 1.2.1.38
   2-acetamido-5-oxopentanoate + NADP+ + phosphate <-> N-acetyl-L-gamma-glutamyl phosphate(3-) + H+ + NADPH  (cytosol)
   Genes: ERR1022302.contigs.RAST.CDS.3220

7. Arginase, EC 3.5.3.1
   L-arginine + H2O -> Ornithine + Urea  (cytosol)
   Genes: ERR1022302.contigs.RAST.CDS.3297

8. L-Glutamate 5-Semialdehyde Dehydratase (Spontaneous)
   L-Glutamate 5-semialdehyde -> 1-Pyrroline-5-carboxylate + H2O + H+  (cytosol)

Genes: ERR1022302.contigs.RAST.CDS.3221, ERR1022302.contigs.RAST.CDS.2411, ERR1022302.contigs.RAST.CDS.1604, ERR1022302.contigs.RAST.CDS.3220, ERR1022302.contigs.RAST.CDS.3297, ERR1022302.contigs.RAST.CDS.1605, ERR1022302.contigs.RAST.CDS.3487, ERR1022302.contigs.RAST.CDS.2369, ERR1022302.contigs.RAST.CDS.3122

Subsystem: Urea cycle